Heme synthesis in Cutibacterium acnes HL044PA1
Subsystem of AGORA2 Cutibacterium acnes HL044PA1, a genome-scale metabolic model of Cutibacterium acnes HL044PA1, version 2.01. It holds 10 reactions and 11 genes.

- L-Glutamate 1-semialdehyde <=> 5-Amino-4-oxopentanoate in the cytosol. glutamate-1-semialdehyde aminotransferase (EC 5.4.3.8), encoded by HMPREF9607_RS06455.
- 2 5-Amino-4-oxopentanoate => 2 Water + proton + Porphobilinogen in the cytosol. Porphobilinogen Synthase (EC 4.2.1.24), encoded by HMPREF9607_RS06450.
- Water + 4 Porphobilinogen => Hydroxymethylbilane + 4 Ammonium in the cytosol. Hydroxymethylbilane Synthase (EC 2.5.1.61, 4.3.1.8), encoded by HMPREF9607_RS06440.
- Hydroxymethylbilane => Water + Uroporphyrinogen III in the cytosol. Uroporphyrinogen-Iii Synthase (EC 4.2.1.75), encoded by HMPREF9607_RS06445 or HMPREF9607_RS05425.
- 4 proton + Uroporphyrinogen III => 4 Carbon dioxide + Coproporphyrinogen III in the cytosol. Uroporphyrinogen Decarboxylase (Uroporphyrinogen Iii) (EC 4.1.1.37), encoded by HMPREF9607_RS06430.
- Coproporphyrinogen III + 2 proton + O2 => 2 Carbon dioxide + 2 Water + Protoporphyrinogen IX in the cytosol. Coproporphyrinogen Oxidase (O2 Required) (EC 1.3.3.3), encoded by HMPREF9607_RS08625.
- 3 O2 + 2 Protoporphyrinogen IX => 6 Water + 2 Protoporphyrin in the cytosol. protoporphyrin hydrolase (EC 1.3.3.4), encoded by HMPREF9607_RS04905 or HMPREF9607_RS06435.
- Fe2+ + Protoporphyrin => 2 proton + Protoheme in the cytosol. Ferrochelatase, Cytosol, encoded by HMPREF9607_RS06420.
- Farnesyl diphosphate + Water + Protoheme => Heme O + Diphosphate in the cytosol. Heme O synthase (EC 2.5.1.-), encoded by HMPREF9607_RS00575.
- UroporphyrinogenI + 4 proton => 4 Carbon dioxide + Coproporphyrinogen I in the cytosol. uroporphyrinogen decarboxylase (uroporphyrinogen I) (EC 4.1.1.37), encoded by HMPREF9607_RS06430.

Genes: HMPREF9607_RS08625, HMPREF9607_RS06420, HMPREF9607_RS06455, HMPREF9607_RS00575, HMPREF9607_RS06440, HMPREF9607_RS06450, HMPREF9607_RS04905, HMPREF9607_RS06435, HMPREF9607_RS06445, HMPREF9607_RS05425, HMPREF9607_RS06430